One subsystem of AGORA2 Clostridium sp KLE 1755, a genome-scale metabolic model of Clostridium sp KLE 1755, version 2.01: 4 reactions and 7 genes.

reaction | equation | compartment | EC | gene rule | PMID
GTP diphosphokinase | ATP + GTP => AMP + Guanosine 3-diphosphate 5-triphosphate + H+ | cytosol | 2.7.6.5 | HMPREF1548_RS02260 or (HMPREF1548_RS21090 or HMPREF1548_RS28425 or HMPREF1548_RS11690 or HMPREF1548_RS17290) | -
5-Nucleotidase (dTMP) | H2O + NMN => phosphate + N-Ribosylnicotinamide | cytosol | 3.1.3.35, 3.1.3.5, 3.1.3.89 | HMPREF1548_RS18085 | -
Riboflavin Kinase | ATP + Riboflavin => ADP + FMN + H+ | cytosol | 2.7.1.26 | HMPREF1548_RS21905 and HMPREF1548_RS21905 | -
FMN Adenylyltransferase | ATP + FMN + H+ => FAD + Diphosphate | cytosol | 2.7.7.2 | HMPREF1548_RS21905 and HMPREF1548_RS21905 | -

Genes: HMPREF1548_RS21905, HMPREF1548_RS02260, HMPREF1548_RS21090, HMPREF1548_RS28425, HMPREF1548_RS11690, HMPREF1548_RS17290, HMPREF1548_RS18085

Subsystem: Vitamin B2 metabolism